KBase model GCF_001005905.1: Fatty acid biosynthesis
Organism: Salinicoccus halodurans
28 reactions and 19 genes.
The model file names no subsystems; reactions are grouped by the subsystem or pathway that their identifiers have in BiGG, VMH, KEGG or MetaCyc, so a group may be only a fragment of its pathway.

1. biotin-carboxyl-carrier-protein:carbon-dioxide ligase (ADP-forming), EC 6.3.4.14
   ATP + H2CO3 + Holo-[carboxylase] <-> ADP + Phosphate + H+ + Carboxybiotin-carboxyl-carrier protein  (cytosol)
   Genes: AAT16_RS07160 and AAT16_RS10505 and AAT16_RS10500 and AAT16_RS07515 and AAT16_RS07155
   KEGG R04385

2. Dodecanoyl-[acyl-carrier protein]:malonyl-CoA C-acyltransferase(decarboxylating, oxoacyl- and enoyl-reducing), EC 1.3.1.9, 2.3.1.86
   NADH + 2 H+ + (2E)-Dodecenoyl-[acp] -> NAD + Dodecanoyl-ACP  (cytosol)
   Genes: AAT16_RS03480
   KEGG R04724

3. dodecanoyl-[acyl-carrier-protein]:malonyl-[acyl-carrier-protein] C-acyltransferase (decarboxylating), EC 2.3.1.179, 2.3.1.180, 2.3.1.41
   Dodecanoyl-ACP + Malonyl-acyl-carrierprotein- -> CO2 + 3-oxotetradecanoyl-acp + ACP  (cytosol)
   Genes: AAT16_RS03405 and AAT16_RS03410
   KEGG R04726

4. (3R)-3-Hydroxytetradecanoyl-[acyl-carrier-protein]:NADP+ oxidoreductase, EC 1.1.1.100, 2.3.1.85, 2.3.1.86
   NADP + HMA <-> NADPH + 3-oxotetradecanoyl-acp  (cytosol)
   Genes: AAT16_RS04655 and AAT16_RS05685 and AAT16_RS10670 and AAT16_RS00370 and AAT16_RS02295 and AAT16_RS06855 and AAT16_RS01775
   KEGG R04566

5. [Acyl-carrier-protein] acetyltransferase
   CoA + H+ + hexadecanoyl-acp <-> Palmitoyl-CoA + ACP  (cytosol)
   Genes: AAT16_RS05680

6. Malonyl-CoA:[acyl-carrier-protein] S-malonyltransferase, EC 2.3.1.39, 2.3.1.85, 2.3.1.86
   H+ + Malonyl-CoA + ACP <-> CoA + Malonyl-acyl-carrierprotein-  (cytosol)
   Genes: AAT16_RS05680
   KEGG R01626

7. butyryl-[acyl-carrier protein]:malonyl-[acyl-carrier-protein] C-acyltransferase (decarboxylating), EC 2.3.1.179, 2.3.1.180, 2.3.1.41
   Butyryl-ACP + Malonyl-acyl-carrierprotein- -> CO2 + 3-Oxohexanoyl-[acp] + ACP  (cytosol)
   Genes: AAT16_RS03405 and AAT16_RS03410
   KEGG R04952

8. (3R)-3-Hydroxyhexanoyl-[acyl-carrier-protein]:NADP+ oxidoreductase, EC 1.1.1.100, 2.3.1.85, 2.3.1.86
   NADP + D-3-Hydroxyhexanoyl-[acp] <-> NADPH + 3-Oxohexanoyl-[acp]  (cytosol)
   Genes: AAT16_RS04655 and AAT16_RS05685 and AAT16_RS10670 and AAT16_RS00370 and AAT16_RS02295 and AAT16_RS06855 and AAT16_RS01775
   KEGG R04953

9. acetyl-CoA:[acyl-carrier-protein] S-acetyltransferase, EC 2.3.1.179, 2.3.1.180, 2.3.1.38
   Acetyl-CoA + ACP <-> CoA + Acetyl-ACP  (cytosol)
   Genes: AAT16_RS03405 and AAT16_RS03410
   KEGG R01624

10. Acyl-[acyl-carrier-protein]:malonyl-[acyl-carrier-protein] C-acyltransferase (decarboxylating), EC 2.3.1.179, 2.3.1.180, 2.3.1.41
   Malonyl-acyl-carrierprotein- + Acetyl-ACP -> CO2 + Acetoacetyl-ACP + ACP  (cytosol)
   Genes: AAT16_RS03405 and AAT16_RS03410
   KEGG R04355

11. (3R)-3-Hydroxybutanoyl-[acyl-carrier protein]:NADP+ oxidoreductase, EC 1.1.1.100, 2.3.1.85, 2.3.1.86
   NADP + (R)-3-Hydroxybutanoyl-[acyl-carrier protein] <-> NADPH + Acetoacetyl-ACP  (cytosol)
   Genes: AAT16_RS04655 and AAT16_RS05685 and AAT16_RS10670 and AAT16_RS00370 and AAT16_RS02295 and AAT16_RS06855 and AAT16_RS01775
   KEGG R04533

12. hexanoyl-[acyl-carrier protein]:malonyl-[acyl-carrier-protein] C-acyltransferase (decarboxylating), EC 2.3.1.179, 2.3.1.180, 2.3.1.41
   H+ + Hexanoyl-ACP + Malonyl-acyl-carrierprotein- -> CO2 + 3-oxooctanoyl-acp + ACP  (cytosol)
   Genes: AAT16_RS03405 and AAT16_RS03410
   KEGG R04957

13. (3R)-3-Hydroxyoctanoyl-[acyl-carrier-protein]:NADP+ oxidoreductase, EC 1.1.1.100, 2.3.1.85, 2.3.1.86
   NADP + (R)-3-Hydroxyoctanoyl-[acyl-carrier protein] <-> NADPH + H+ + 3-oxooctanoyl-acp  (cytosol)
   Genes: AAT16_RS04655 and AAT16_RS05685 and AAT16_RS10670 and AAT16_RS00370 and AAT16_RS02295 and AAT16_RS06855 and AAT16_RS01775
   KEGG R04536

14. Decanoyl-[acyl-carrier protein]:malonyl-[acyl-carrier-protein] C-acyltransferase (decarboxylating), EC 2.3.1.179, 2.3.1.180, 2.3.1.41
   Decanoyl-ACP + Malonyl-acyl-carrierprotein- -> CO2 + 3-oxododecanoyl-acp + ACP  (cytosol)
   Genes: AAT16_RS03405 and AAT16_RS03410
   KEGG R04963

15. (3R)-3-Hydroxydodecanoyl-[acyl-carrier-protein]:NADP+ oxidoreductase, EC 1.1.1.100, 2.3.1.85, 2.3.1.86
   NADP + D-3-Hydroxydodecanoyl-[acp] <-> NADPH + 3-oxododecanoyl-acp  (cytosol)
   Genes: AAT16_RS04655 and AAT16_RS05685 and AAT16_RS10670 and AAT16_RS00370 and AAT16_RS02295 and AAT16_RS06855 and AAT16_RS01775
   KEGG R04964

16. Tetradecanoyl-[acyl-carrier protein]:malonyl-[acyl-carrier-protein] C-acyltransferase (decarboxylating), EC 2.3.1.179, 2.3.1.180, 2.3.1.41
   Myristoyl-ACP + Malonyl-acyl-carrierprotein- -> CO2 + 3-oxohexadecanoyl-acp + ACP  (cytosol)
   Genes: AAT16_RS03405 and AAT16_RS03410
   KEGG R04968

17. (3R)-3-Hydroxypalmitoyl-[acyl-carrier-protein]:NADP+ oxidoreductase, EC 1.1.1.100, 2.3.1.85, 2.3.1.86
   NADP + R-3-hydroxypalmitoyl-acyl-carrierprotein- <-> NADPH + 3-oxohexadecanoyl-acp  (cytosol)
   Genes: AAT16_RS04655 and AAT16_RS05685 and AAT16_RS10670 and AAT16_RS00370 and AAT16_RS02295 and AAT16_RS06855 and AAT16_RS01775
   KEGG R04543

18. Octanoyl-[acyl-carrier protein]:malonyl-[acyl-carrier-protein] C-acyltransferase (decarboxylating), EC 2.3.1.179, 2.3.1.180, 2.3.1.41
   Octanoyl-ACP + Malonyl-acyl-carrierprotein- -> CO2 + 3-oxodecanoyl-acp + ACP  (cytosol)
   Genes: AAT16_RS03405 and AAT16_RS03410
   KEGG R04960

19. (3R)-3-Hydroxydecanoyl-[acyl-carrier-protein]:NADP+ oxidoreductase, EC 1.1.1.100, 2.3.1.85, 2.3.1.86
   NADP + (R)-3-Hydroxydecanoyl-[acyl-carrier protein] <-> NADPH + H+ + 3-oxodecanoyl-acp  (cytosol)
   Genes: AAT16_RS04655 and AAT16_RS05685 and AAT16_RS10670 and AAT16_RS00370 and AAT16_RS02295 and AAT16_RS06855 and AAT16_RS01775
   KEGG R04534

20. Decanoyl-[acyl-carrier protein]:malonyl-CoA C-acyltransferase(decarboxylating, oxoacyl- and enoyl-reducing), EC 1.3.1.9, 2.3.1.86
   NADH + 2 H+ + (2E)-Decenoyl-[acp] -> NAD + Decanoyl-ACP  (cytosol)
   Genes: AAT16_RS03480
   KEGG R04961

21. Butyryl-[acyl-carrier protein]:malonyl-CoA C-acyltransferase(decarboxylating, oxoacyl- and enoyl-reducing), EC 1.3.1.9, 2.3.1.86
   NADH + 2 H+ + But-2-enoyl-[acyl-carrier protein] -> NAD + Butyryl-ACP  (cytosol)
   Genes: AAT16_RS03480
   KEGG R04429

22. rxn07579, EC 1.3.1.-, 1.3.1.9
   NADH + H+ + (2E)-Octadecenoyl-[acp] <-> NAD + Stearoyl-[acyl-carrier protein]  (cytosol)
   Genes: AAT16_RS03480
   KEGG R07765

23. fatty-acid--CoA ligase (hexadecenoate), peroxisomal
   ATP + CoA + hexadecenoate -> PPi + AMP + Hexadecenoyl-CoA  (cytosol)
   Genes: AAT16_RS08940 and AAT16_RS04540 and AAT16_RS04555

24. Octanoyl-[acyl-carrier protein]:malonyl-CoA C-acyltransferase(decarboxylating, oxoacyl- and enoyl-reducing), EC 1.3.1.9, 2.3.1.86
   NADH + H+ + (2E)-Octenoyl-[acp] -> NAD + Octanoyl-ACP  (cytosol)
   Genes: AAT16_RS03480
   KEGG R04958

25. Palmitate:CoA ligase (AMP-forming), EC 6.2.1.3
   ATP + CoA + Palmitate -> PPi + AMP + H+ + Palmitoyl-CoA  (cytosol)
   Genes: AAT16_RS08940 and AAT16_RS04540 and AAT16_RS04555
   KEGG R01280

26. Hexadecanoyl-[acyl-carrier protein]:malonyl-CoA C-acyltransferase(decarboxylating, oxoacyl- and enoyl-reducing), EC 1.3.1.9, 2.3.1.86
   NADH + H+ + (2E)-Hexadecenoyl-[acp] -> NAD + hexadecanoyl-acp  (cytosol)
   Genes: AAT16_RS03480
   KEGG R04969

27. Tetradecanoyl-[acyl-carrier protein]:malonyl-CoA C-acyltransferase(decarboxylating, oxoacyl- and enoyl-reducing), EC 1.3.1.9, 2.3.1.86
   NADH + 2 H+ + (2E)-Tetradecenoyl-[acp] -> NAD + Myristoyl-ACP  (cytosol)
   Genes: AAT16_RS03480
   KEGG R04966

28. Hexanoyl-[acyl-carrier protein]:malonyl-CoA C-acyltransferase(decarboxylating, oxoacyl- and enoyl-reducing), EC 1.3.1.9, 2.3.1.86
   NADH + H+ + (2E)-Hexenoyl-[acp] -> NAD + Hexanoyl-ACP  (cytosol)
   Genes: AAT16_RS03480
   KEGG R04955